One subsystem of Delftia acidovorans SPH-1 (cgj-tang/MAMBO_MCMC_run), a genome-scale metabolic model of Delftia acidovorans: 5 reactions and 2 genes.
The model file names no subsystems; reactions are grouped by the subsystem or pathway that their identifiers have in BiGG, VMH, KEGG or MetaCyc, so a group may be only a fragment of its pathway.

1. FMNH2-dependent monooxygenase, EC 1.14.14.5
   Reduced FMN + Isethionic acid + O2 => FMN + glycolaldehyde + H2O + H+ + Sulfite  (cytosol)
   Genes: g.1274.peg.4839 [g558] or g.1274.peg.78 [g559]

2. FMNH2-dependent monooxygenase (methanesulfonate), EC 1.14.14.34, 1.14.14.5, 1.14.14.
   Reduced FMN + methanesulfonate + O2 => formaldehyde + FMN + H2O + H+ + Sulfite  (cytosol)
   Genes: g.1274.peg.78 [g559] or g.1274.peg.4839 [g558]

3. FMNH2-dependent monooxygenase (ethanesulfonate)
   ethanesulfonate + Reduced FMN + O2 => acetaldehyde + FMN + H2O + H+ + Sulfite  (cytosol)
   Genes: g.1274.peg.78 [g559] or g.1274.peg.4839 [g558]

4. FMNH2-dependent monooxygenase (butanesulfonate), EC 1.14.14.5
   butanesulfonate + Reduced FMN + O2 => Butanal + FMN + H2O + H+ + Sulfite  (cytosol)
   Genes: g.1274.peg.4839 [g558] or g.1274.peg.78 [g559]

5. FMNH2-dependent monooxygenase (sulfoacetate)
   Reduced FMN + O2 + sulfoacetate => FMN + glyoxylate + H2O + H+ + Sulfite  (cytosol)
   Genes: g.1274.peg.78 [g559] or g.1274.peg.4839 [g558]

Genes: g.1274.peg.4839, g.1274.peg.78

Subsystem: Inorganic Ion Transport and Metabolism